Pathway: Biosynthesis of amino acids - Pseudoblastomonas marina
KEGG pathway bmaa01230
Organism: Pseudoblastomonas marina (Prokaryotes > Bacteria > Alphaproteobacteria > Pseudoblastomonas)
Projected from a reference pathway through KEGG orthologs, so not all of it need apply to this organism.
Class: Pathway map

Lysine biosynthesis, succinyl-DAP pathway, aspartate => lysine (module M00016, complete in this genome)
Step 1: L-Aspartate => 4-Phospho-L-aspartate. ATP + L-Aspartate <=> ADP + 4-Phospho-L-aspartate (R00480, EC 2.7.2.4). Catalysed by aspartate kinase: T8S45_00930.
Step 2: 4-Phospho-L-aspartate => L-Aspartate 4-semialdehyde. L-Aspartate 4-semialdehyde + Orthophosphate + NADP+ <=> 4-Phospho-L-aspartate + NADPH + H+ (R02291, EC 1.2.1.11). Catalysed by aspartate-semialdehyde dehydrogenase: T8S45_03030.
Step 3: L-Aspartate 4-semialdehyde => (2S,4S)-4-Hydroxy-2,3,4,5-tetrahydrodipicolinate. L-Aspartate 4-semialdehyde + Pyruvate <=> (2S,4S)-4-Hydroxy-2,3,4,5-tetrahydrodipicolinate + H2O (R10147, EC 4.3.3.7). Catalysed by 4-hydroxy-tetrahydrodipicolinate synthase: dapA (T8S45_02695).
Step 4: (2S,4S)-4-Hydroxy-2,3,4,5-tetrahydrodipicolinate => 2,3,4,5-Tetrahydrodipicolinate. 2,3,4,5-Tetrahydrodipicolinate + NAD+ + H2O <=> (2S,4S)-4-Hydroxy-2,3,4,5-tetrahydrodipicolinate + NADH + H+ (R04198, EC 1.17.1.8). Catalysed by 4-hydroxy-tetrahydrodipicolinate reductase: dapB (T8S45_08450). Alternatively: 2,3,4,5-Tetrahydrodipicolinate + NADP+ + H2O <=> (2S,4S)-4-Hydroxy-2,3,4,5-tetrahydrodipicolinate + NADPH + H+ (R04199, EC 1.17.1.8). Catalysed by 4-hydroxy-tetrahydrodipicolinate reductase: dapB.
Step 5: 2,3,4,5-Tetrahydrodipicolinate => N-Succinyl-2-L-amino-6-oxoheptanedioate. Succinyl-CoA + 2,3,4,5-Tetrahydrodipicolinate + H2O <=> CoA + N-Succinyl-2-L-amino-6-oxoheptanedioate (R04365, EC 2.3.1.117). Catalysed by 2,3,4,5-tetrahydropyridine-2,6-dicarboxylate N-succinyltransferase: dapD (T8S45_13935).
Step 6: N-Succinyl-2-L-amino-6-oxoheptanedioate => N-Succinyl-LL-2,6-diaminoheptanedioate. N-Succinyl-LL-2,6-diaminoheptanedioate + 2-Oxoglutarate <=> N-Succinyl-2-L-amino-6-oxoheptanedioate + L-Glutamate (R04475, EC 2.6.1.17). Catalysed by acetylornithine/N-succinyldiaminopimelate aminotransferase: T8S45_10930.
Step 7: N-Succinyl-LL-2,6-diaminoheptanedioate => LL-2,6-Diaminoheptanedioate. N-Succinyl-LL-2,6-diaminoheptanedioate + H2O <=> Succinate + LL-2,6-Diaminoheptanedioate (R02734, EC 3.5.1.18). Catalysed by succinyl-diaminopimelate desuccinylase: dapE (T8S45_08470).
Step 8: LL-2,6-Diaminoheptanedioate <=> meso-2,6-Diaminoheptanedioate (R02735, EC 5.1.1.7). Catalysed by diaminopimelate epimerase: dapF (T8S45_05715).
Step 9: meso-2,6-Diaminoheptanedioate => L-Lysine. meso-2,6-Diaminoheptanedioate <=> L-Lysine + CO2 (R00451, EC 4.1.1.20). Catalysed by diaminopimelate decarboxylase: lysA (T8S45_00385), T8S45_05440.

Shikimate pathway, phosphoenolpyruvate + erythrose-4P => chorismate (module M00022, complete in this genome)
Step 1: Phosphoenolpyruvate + D-Erythrose 4-phosphate => 2-Dehydro-3-deoxy-D-arabino-heptonate 7-phosphate. Phosphoenolpyruvate + D-Erythrose 4-phosphate + H2O <=> 2-Dehydro-3-deoxy-D-arabino-heptonate 7-phosphate + Orthophosphate (R01826, EC 2.5.1.54). Catalysed by 3-deoxy-7-phosphoheptulonate synthase: T8S45_07520.
Step 2: 2-Dehydro-3-deoxy-D-arabino-heptonate 7-phosphate => 3-Dehydroquinate. 2-Dehydro-3-deoxy-D-arabino-heptonate 7-phosphate <=> 3-Dehydroquinate + Orthophosphate (R03083, EC 4.2.3.4). Catalysed by 3-dehydroquinate synthase: aroB (T8S45_04885).
Step 3: 3-Dehydroquinate => 3-Dehydroshikimate. 3-Dehydroquinate <=> 3-Dehydroshikimate + H2O (R03084, EC 4.2.1.10). Catalysed by 3-dehydroquinate dehydratase II: T8S45_06215.
Step 4: 3-Dehydroshikimate => Shikimate. Shikimate + NADP+ <=> 3-Dehydroshikimate + NADPH + H+ (R02413, EC 1.1.1.25). Catalysed by shikimate dehydrogenase: T8S45_11820.
Step 5: Shikimate => Shikimate 3-phosphate. ATP + Shikimate <=> ADP + Shikimate 3-phosphate (R02412, EC 2.7.1.71). Catalysed by shikimate kinase: T8S45_04880.
Step 6: Shikimate 3-phosphate => 5-O-(1-Carboxyvinyl)-3-phosphoshikimate. Phosphoenolpyruvate + Shikimate 3-phosphate <=> Orthophosphate + 5-O-(1-Carboxyvinyl)-3-phosphoshikimate (R03460, EC 2.5.1.19). Catalysed by 3-phosphoshikimate 1-carboxyvinyltransferase: aroA (T8S45_02970).
Step 7: 5-O-(1-Carboxyvinyl)-3-phosphoshikimate => Chorismate. 5-O-(1-Carboxyvinyl)-3-phosphoshikimate <=> Chorismate + Orthophosphate (R01714, EC 4.2.3.5). Catalysed by chorismate synthase: aroC (T8S45_00910).

Tryptophan biosynthesis, chorismate => tryptophan (module M00023, complete in this genome)
Step 1: Chorismate => Anthranilate. Chorismate + Ammonia <=> Anthranilate + Pyruvate + H2O (R00985, EC 4.1.3.27). Catalysed by anthranilate synthase component I: T8S45_03880; anthranilate synthase component II: T8S45_03865. Alternatively: Chorismate + L-Glutamine <=> Anthranilate + Pyruvate + L-Glutamate (R00986, EC 4.1.3.27). Catalysed by anthranilate synthase component I: T8S45_03880; anthranilate synthase component II: T8S45_03865.
Step 2: Anthranilate => N-(5-Phospho-D-ribosyl)anthranilate. N-(5-Phospho-D-ribosyl)anthranilate + Diphosphate <=> Anthranilate + 5-Phospho-alpha-D-ribose 1-diphosphate (R01073, EC 2.4.2.18). Catalysed by anthranilate phosphoribosyltransferase: trpD (T8S45_03860).
Step 3: N-(5-Phospho-D-ribosyl)anthranilate <=> 1-(2-Carboxyphenylamino)-1-deoxy-D-ribulose 5-phosphate (R03509, EC 5.3.1.24). Catalysed by phosphoribosylanthranilate isomerase: T8S45_02870.
Step 4: 1-(2-Carboxyphenylamino)-1-deoxy-D-ribulose 5-phosphate => Indoleglycerol phosphate. 1-(2-Carboxyphenylamino)-1-deoxy-D-ribulose 5-phosphate <=> Indoleglycerol phosphate + CO2 + H2O (R03508, EC 4.1.1.48). Catalysed by indole-3-glycerol phosphate synthase: trpC (T8S45_03855).
Step 5: Indoleglycerol phosphate => L-Tryptophan. L-Serine + Indoleglycerol phosphate <=> L-Tryptophan + D-Glyceraldehyde 3-phosphate + H2O (R02722, EC 4.2.1.20). Catalysed by tryptophan synthase alpha chain: trpA (T8S45_02855); tryptophan synthase beta chain: trpB (T8S45_02865).

Glycolysis, core module involving three-carbon compounds (module M00002, complete in this genome)
Step 1: Glycerone phosphate <=> D-Glyceraldehyde 3-phosphate. D-Glyceraldehyde 3-phosphate <=> Glycerone phosphate (R01015, EC 5.3.1.1). Catalysed by triosephosphate isomerase (TIM): tpiA (T8S45_03890).
Step 2: D-Glyceraldehyde 3-phosphate <=> 3-Phospho-D-glyceroyl phosphate. D-Glyceraldehyde 3-phosphate + Orthophosphate + NAD+ <=> 3-Phospho-D-glyceroyl phosphate + NADH + H+ (R01061, EC 1.2.1.12). Catalysed by glyceraldehyde 3-phosphate dehydrogenase (phosphorylating): gap (T8S45_04630).
Step 3: 3-Phospho-D-glyceroyl phosphate <=> 3-Phospho-D-glycerate. ATP + 3-Phospho-D-glycerate <=> ADP + 3-Phospho-D-glyceroyl phosphate (R01512, EC 2.7.2.3). Catalysed by phosphoglycerate kinase: T8S45_04625.
Step 4: 3-Phospho-D-glycerate <=> 2-Phospho-D-glycerate. 2-Phospho-D-glycerate <=> 3-Phospho-D-glycerate (R01518, EC 5.4.2.11). Catalysed by 2,3-bisphosphoglycerate-dependent phosphoglycerate mutase: gpmA (T8S45_11180).
Step 5: 2-Phospho-D-glycerate <=> Phosphoenolpyruvate. 2-Phospho-D-glycerate <=> Phosphoenolpyruvate + H2O (R00658, EC 4.2.1.11). Catalysed by enolase 1/2/3: eno (T8S45_03525).
Step 6: Phosphoenolpyruvate => Pyruvate. ATP + Pyruvate <=> ADP + Phosphoenolpyruvate (R00200, EC 2.7.1.40). Catalysed by pyruvate kinase: pyk (T8S45_13025).

Ornithine biosynthesis, glutamate => ornithine (module M00028, complete in this genome)
Step 1: L-Glutamate => N-Acetyl-L-glutamate. Acetyl-CoA + L-Glutamate <=> CoA + N-Acetyl-L-glutamate (R00259, EC 2.3.1.1). Catalysed by glutamate N-acetyltransferase / amino-acid N-acetyltransferase: argJ (T8S45_04755).
Step 2: N-Acetyl-L-glutamate => N-Acetyl-L-glutamate 5-phosphate. ATP + N-Acetyl-L-glutamate <=> ADP + N-Acetyl-L-glutamate 5-phosphate (R02649, EC 2.7.2.8). Catalysed by acetylglutamate kinase: argB (T8S45_13630).
Step 3: N-Acetyl-L-glutamate 5-phosphate => N-Acetyl-L-glutamate 5-semialdehyde. N-Acetyl-L-glutamate 5-semialdehyde + Orthophosphate + NADP+ <=> N-Acetyl-L-glutamate 5-phosphate + NADPH + H+ (R03443, EC 1.2.1.38). Catalysed by N-acetyl-gamma-glutamyl-phosphate reductase: argC (T8S45_08075).
Step 4: N-Acetyl-L-glutamate 5-semialdehyde => N-Acetylornithine. N-Acetylornithine + 2-Oxoglutarate <=> N-Acetyl-L-glutamate 5-semialdehyde + L-Glutamate (R02283, EC 2.6.1.11). Catalysed by acetylornithine/N-succinyldiaminopimelate aminotransferase: T8S45_10930.
Step 5: N-Acetylornithine => L-Ornithine. N-Acetylornithine + L-Glutamate <=> L-Ornithine + N-Acetyl-L-glutamate (R02282, EC 2.3.1.35). Catalysed by glutamate N-acetyltransferase / amino-acid N-acetyltransferase: argJ.

Pentose phosphate pathway, non-oxidative phase, fructose-6P => ribose-5P (module M00007, complete in this genome)
Step 1: D-Fructose 6-phosphate + D-Glyceraldehyde 3-phosphate <=> D-Erythrose 4-phosphate + D-Xylulose 5-phosphate (R01067, EC 2.2.1.1). Catalysed by transketolase: tkt (T8S45_04635).
Step 2: D-Erythrose 4-phosphate + D-Fructose 6-phosphate <=> Sedoheptulose 7-phosphate + D-Glyceraldehyde 3-phosphate. Sedoheptulose 7-phosphate + D-Glyceraldehyde 3-phosphate <=> D-Erythrose 4-phosphate + D-Fructose 6-phosphate (R08575, EC 2.2.1.2). Catalysed by transaldolase: fsa (T8S45_06445).
Step 3: Sedoheptulose 7-phosphate + D-Glyceraldehyde 3-phosphate <=> D-Ribose 5-phosphate + D-Xylulose 5-phosphate (R01641, EC 2.2.1.1). Catalysed by transketolase: tkt.
Step 4: D-Xylulose 5-phosphate <=> D-Ribulose 5-phosphate. D-Ribulose 5-phosphate <=> D-Xylulose 5-phosphate (R01529, EC 5.1.3.1). Catalysed by ribulose-phosphate 3-epimerase: rpe (T8S45_12965).
Step 5: D-Ribulose 5-phosphate <=> D-Ribose 5-phosphate. D-Ribose 5-phosphate <=> D-Ribulose 5-phosphate (R01056, EC 5.3.1.6). Catalysed by ribose 5-phosphate isomerase B: rpiB (T8S45_05190).

Serine biosynthesis, glycerate-3P => serine (module M00020, complete in this genome)
Step 1: 3-Phospho-D-glycerate <=> 3-Phosphonooxypyruvate. 3-Phospho-D-glycerate + NAD+ <=> 3-Phosphonooxypyruvate + NADH + H+ (R01513, EC 1.1.1.95). Catalysed by D-3-phosphoglycerate dehydrogenase / 2-oxoglutarate reductase: serA (T8S45_00320).
Step 2: 3-Phosphonooxypyruvate <=> O-Phospho-L-serine. O-Phospho-L-serine + 2-Oxoglutarate <=> 3-Phosphonooxypyruvate + L-Glutamate (R04173, EC 2.6.1.52). Catalysed by phosphoserine aminotransferase: T8S45_00315.
Step 3: O-Phospho-L-serine => L-Serine. O-Phospho-L-serine + H2O <=> L-Serine + Orthophosphate (R00582, EC 3.1.3.3). Catalysed by phosphoserine phosphatase: serB (T8S45_03335).

Citrate cycle, first carbon oxidation, oxaloacetate => 2-oxoglutarate (module M00010, complete in this genome)
Step 1: Oxaloacetate + Acetyl-CoA => Citrate. Citrate + CoA <=> Acetyl-CoA + H2O + Oxaloacetate (R00351, EC 2.3.3.1). Catalysed by citrate synthase: T8S45_04240.
Step 2: Citrate => Isocitrate. Citrate <=> cis-Aconitate + H2O (R01325, EC 4.2.1.3). Catalysed by aconitate hydratase A / 2-methylisocitrate dehydratase: acnA (T8S45_13090). Then: Isocitrate <=> cis-Aconitate + H2O (R01900, EC 4.2.1.3). Catalysed by aconitate hydratase A / 2-methylisocitrate dehydratase: acnA. Alternatively: Citrate <=> Isocitrate (R01324, EC 4.2.1.3). Catalysed by aconitate hydratase A / 2-methylisocitrate dehydratase: acnA.
Step 3: Isocitrate => 2-Oxoglutarate. Isocitrate + NADP+ <=> Oxalosuccinate + NADPH + H+ (R01899, EC 1.1.1.42). Catalysed by isocitrate dehydrogenase: T8S45_02760. Then: Oxalosuccinate <=> 2-Oxoglutarate + CO2 (R00268, EC 1.1.1.42). Catalysed by isocitrate dehydrogenase: T8S45_02760. Alternatively: Isocitrate + NADP+ <=> 2-Oxoglutarate + CO2 + NADPH + H+ (R00267, EC 1.1.1.42). Catalysed by isocitrate dehydrogenase: T8S45_02760.

Proline biosynthesis, glutamate => proline (module M00015, complete in this genome)
Step 1: L-Glutamate => L-Glutamyl 5-phosphate. ATP + L-Glutamate <=> ADP + L-Glutamyl 5-phosphate (R00239, EC 2.7.2.11). Catalysed by glutamate 5-kinase: proB (T8S45_03190).
Step 2: L-Glutamyl 5-phosphate => L-Glutamate 5-semialdehyde. L-Glutamate 5-semialdehyde + Orthophosphate + NADP+ <=> L-Glutamyl 5-phosphate + NADPH + H+ (R03313, EC 1.2.1.41). Catalysed by glutamate-5-semialdehyde dehydrogenase: T8S45_03185.
Step 3: L-Glutamate 5-semialdehyde => (S)-1-Pyrroline-5-carboxylate. L-Glutamate 5-semialdehyde <=> (S)-1-Pyrroline-5-carboxylate + H2O (R03314). Non-enzymatic.
Step 4: (S)-1-Pyrroline-5-carboxylate => L-Proline. L-Proline + NADP+ <=> (S)-1-Pyrroline-5-carboxylate + NADPH + H+ (R01251, EC 1.5.1.2). Catalysed by pyrroline-5-carboxylate reductase: T8S45_07915.

Arginine biosynthesis, ornithine => arginine (module M00844, complete in this genome)
Step 1: Carbamoyl phosphate + L-Ornithine => L-Citrulline. Carbamoyl phosphate + L-Ornithine <=> Orthophosphate + L-Citrulline (R01398, EC 2.1.3.3). Catalysed by ornithine carbamoyltransferase: argF (T8S45_10925).
Step 2: L-Citrulline + L-Aspartate => N-(L-Arginino)succinate. ATP + L-Citrulline + L-Aspartate <=> AMP + Diphosphate + N-(L-Arginino)succinate (R01954, EC 6.3.4.5). Catalysed by argininosuccinate synthase: T8S45_02650.
Step 3: N-(L-Arginino)succinate => L-Arginine + Fumarate. N-(L-Arginino)succinate <=> Fumarate + L-Arginine (R01086, EC 4.3.2.1). Catalysed by argininosuccinate lyase: argH (T8S45_00375).

Cysteine biosynthesis, serine => cysteine (module M00021, complete in this genome)
Step 1: L-Serine => O-Acetyl-L-serine. L-Serine + Acetyl-CoA <=> O-Acetyl-L-serine + CoA (R00586, EC 2.3.1.30). Catalysed by serine O-acetyltransferase: epsC (T8S45_02225), T8S45_11455.
Step 2: O-Acetyl-L-serine + Hydrogen sulfide => L-Cysteine. O-Acetyl-L-serine + Hydrogen sulfide <=> L-Cysteine + Acetate (R00897, EC 2.5.1.47). Catalysed by cysteine synthase: cysK (T8S45_03720), T8S45_07800.

Histidine biosynthesis, PRPP => histidine (module M00026, partly present)
Step 1: 5-Phospho-alpha-D-ribose 1-diphosphate => 1-(5-Phospho-D-ribosyl)-ATP. 1-(5-Phospho-D-ribosyl)-ATP + Diphosphate <=> ATP + 5-Phospho-alpha-D-ribose 1-diphosphate (R01071, EC 2.4.2.17). Catalysed by ATP phosphoribosyltransferase: hisG (T8S45_09875).
Step 2: 1-(5-Phospho-D-ribosyl)-ATP => Phosphoribosyl-AMP. 1-(5-Phospho-D-ribosyl)-ATP + H2O <=> Phosphoribosyl-AMP + Diphosphate (R04035, EC 3.6.1.31). Catalysed by phosphoribosyl-AMP cyclohydrolase / phosphoribosyl-ATP pyrophosphohydrolase: hisIE (T8S45_09845).
Step 3: Phosphoribosyl-AMP => 5-(5-Phospho-D-ribosylaminoformimino)-1-(5-phosphoribosyl)-imidazole-4-carboxamide. Phosphoribosyl-AMP + H2O <=> 5-(5-Phospho-D-ribosylaminoformimino)-1-(5-phosphoribosyl)-imidazole-4-carboxamide (R04037, EC 3.5.4.19). Catalysed by phosphoribosyl-AMP cyclohydrolase / phosphoribosyl-ATP pyrophosphohydrolase: hisIE.
Step 4: 5-(5-Phospho-D-ribosylaminoformimino)-1-(5-phosphoribosyl)-imidazole-4-carboxamide <=> N-(5'-Phospho-D-1'-ribulosylformimino)-5-amino-1-(5''-phospho-D-ribosyl)-4-imidazolecarboxamide (R04640, EC 5.3.1.16). Catalysed by phosphoribosylformimino-5-aminoimidazole carboxamide ribotide isomerase: T8S45_09855.
Step 5: N-(5'-Phospho-D-1'-ribulosylformimino)-5-amino-1-(5''-phospho-D-ribosyl)-4-imidazolecarboxamide => D-erythro-1-(Imidazol-4-yl)glycerol 3-phosphate. N-(5'-Phospho-D-1'-ribulosylformimino)-5-amino-1-(5''-phospho-D-ribosyl)-4-imidazolecarboxamide + L-Glutamine <=> D-erythro-1-(Imidazol-4-yl)glycerol 3-phosphate + 1-(5'-Phosphoribosyl)-5-amino-4-imidazolecarboxamide + L-Glutamate (R04558, EC 4.3.2.10). Catalysed by imidazole glycerol-phosphate synthase subunit HisF: hisF (T8S45_09850), T8S45_11430; imidazole glycerol-phosphate synthase subunit HisH: hisH (T8S45_09860), hisH (T8S45_11425).
Step 6: D-erythro-1-(Imidazol-4-yl)glycerol 3-phosphate => 3-(Imidazol-4-yl)-2-oxopropyl phosphate. D-erythro-1-(Imidazol-4-yl)glycerol 3-phosphate <=> 3-(Imidazol-4-yl)-2-oxopropyl phosphate + H2O (R03457, EC 4.2.1.19). Catalysed by imidazoleglycerol-phosphate dehydratase / histidinol-phosphatase: hisC (T8S45_09865).
Step 7: 3-(Imidazol-4-yl)-2-oxopropyl phosphate => L-Histidinol phosphate. Reaction R03243. No gene is listed for this step.
Step 8: L-Histidinol phosphate => L-Histidinol. L-Histidinol phosphate + H2O <=> L-Histidinol + Orthophosphate (R03013, EC 3.1.3.15). Catalysed by imidazoleglycerol-phosphate dehydratase / histidinol-phosphatase: hisC; histidinol-phosphatase: T8S45_11025.
Step 9: L-Histidinol => L-Histidinal. L-Histidinol + NAD+ <=> L-Histidinal + NADH + H+ (R03012, EC 1.1.1.23). Catalysed by histidinol dehydrogenase: hisD (T8S45_09870).
Step 10: L-Histidinal => L-Histidine. L-Histidinal + H2O + NAD+ <=> L-Histidine + NADH + H+ (R01163, EC 1.1.1.23). Catalysed by histidinol dehydrogenase: hisD.

Methionine biosynthesis, aspartate => homoserine => methionine (module M00017, partly present)
Step 1: L-Aspartate => 4-Phospho-L-aspartate. Reaction R00480 (T8S45_00930), as in step 1 of module M00016.
Step 2: 4-Phospho-L-aspartate => L-Aspartate 4-semialdehyde. Reaction R02291 (T8S45_03030), as in step 2 of module M00016.
Step 3: L-Aspartate 4-semialdehyde => L-Homoserine. Reaction R01773 or R01775. No gene is listed for this step.
Step 4: L-Homoserine => O-Succinyl-L-homoserine. Reaction R01777. No gene is listed for this step.
Step 5: O-Succinyl-L-homoserine => L-Cystathionine. Reaction R03260. No gene is listed for this step.
Step 6: From the product of step 3: L-Homoserine => O-Phospho-L-homoserine. ATP + L-Homoserine <=> ADP + O-Phospho-L-homoserine (R01771, EC 2.7.1.39). Catalysed by homoserine kinase type II: T8S45_08210.
Step 7: O-Phospho-L-homoserine => L-Cystathionine. Reaction R13363. No gene is listed for this step.
Step 8: L-Cystathionine => L-Homocysteine. L-Cystathionine + H2O <=> L-Homocysteine + Ammonia + Pyruvate (R01286, EC 4.4.1.13). Catalysed by cysteine-S-conjugate beta-lyase: metC (T8S45_07880).
Step 9: L-Homocysteine => L-Methionine. 5-Methyltetrahydrofolate + L-Homocysteine <=> Tetrahydrofolate + L-Methionine (R00946, EC 2.1.1.13). Catalysed by 5-methyltetrahydrofolate--homocysteine methyltransferase: metH (T8S45_12540).

Phenylalanine biosynthesis, chorismate => phenylpyruvate => phenylalanine (module M00024, partly present)
Step 1: Chorismate => Prephenate. Reaction R01715. No gene is listed for this step.
Step 2: Prephenate => Phenylpyruvate. Prephenate <=> Phenylpyruvate + H2O + CO2 (R01373, EC 4.2.1.51). Catalysed by prephenate dehydratase: T8S45_10695.
Step 3: Phenylpyruvate => L-Phenylalanine. L-Phenylalanine + 2-Oxoglutarate <=> Phenylpyruvate + L-Glutamate (R00694, EC 2.6.1.57). Catalysed by aromatic-amino-acid transaminase: T8S45_09455.

Further reactions
Pyruvate => (S)-2-Acetolactate. (S)-2-Acetolactate + CO2 <=> 2 Pyruvate (R00226, EC 2.2.1.6). Catalysed by acetolactate synthase I/II/III large subunit: T8S45_05690, T8S45_10220.
3-Methyl-2-oxobutanoic acid <=> L-Valine. L-Valine + 2-Oxoglutarate <=> 3-Methyl-2-oxobutanoic acid + L-Glutamate (R01214, EC 2.6.1.42). Catalysed by branched-chain amino acid aminotransferase: T8S45_07455.
2-Oxobutanoate => (S)-2-Aceto-2-hydroxybutanoate. Pyruvate + 2-Oxobutanoate <=> (S)-2-Aceto-2-hydroxybutanoate + CO2 (R08648, EC 2.2.1.6). Catalysed by acetolactate synthase I/II/III large subunit: T8S45_05690, T8S45_10220.
(S)-3-Methyl-2-oxopentanoic acid <=> L-Isoleucine. L-Isoleucine + 2-Oxoglutarate <=> (S)-3-Methyl-2-oxopentanoic acid + L-Glutamate (R02199, EC 2.6.1.42). Catalysed by branched-chain amino acid aminotransferase: T8S45_07455.
L-Threonine => 2-Oxobutanoate. L-Threonine <=> 2-Oxobutanoate + Ammonia (R00996, EC 4.3.1.19). Catalysed by threonine dehydratase: T8S45_05075, T8S45_08135.
L-Methionine => S-Adenosyl-L-methionine. Orthophosphate + Diphosphate + S-Adenosyl-L-methionine <=> ATP + L-Methionine + H2O (R00177, EC 2.5.1.6). Catalysed by S-adenosylmethionine synthetase: metK (T8S45_13175).
O-Phospho-L-homoserine => L-Threonine. O-Phospho-L-homoserine + H2O <=> L-Threonine + Orthophosphate (R01466, EC 4.2.3.1). Catalysed by threonine synthase: thrC (T8S45_00490).
D-Fructose 1,6-bisphosphate <=> D-Glyceraldehyde 3-phosphate. D-Fructose 1,6-bisphosphate <=> Glycerone phosphate + D-Glyceraldehyde 3-phosphate (R01068, EC 4.1.2.13). Catalysed by fructose-bisphosphate aldolase, class I: T8S45_04610.
3-(4-Hydroxyphenyl)pyruvate => L-Tyrosine. L-Tyrosine + 2-Oxoglutarate <=> 3-(4-Hydroxyphenyl)pyruvate + L-Glutamate (R00734, EC 2.6.1.57). Catalysed by aromatic-amino-acid transaminase: T8S45_09455.
Prephenate => L-Arogenate. Oxaloacetate + L-Arogenate <=> L-Aspartate + Prephenate (R01731, EC 2.6.1.57). Catalysed by aromatic-amino-acid transaminase: T8S45_09455.
L-Arogenate => L-Phenylalanine. L-Arogenate <=> L-Phenylalanine + H2O + CO2 (R00691, EC 4.2.1.51). Catalysed by prephenate dehydratase: T8S45_10695.
D-Ribose 5-phosphate => 5-Phospho-alpha-D-ribose 1-diphosphate. ATP + D-Ribose 5-phosphate <=> AMP + 5-Phospho-alpha-D-ribose 1-diphosphate (R01049, EC 2.7.6.1). Catalysed by ribose-phosphate pyrophosphokinase: T8S45_11030.
L-Aspartate => L-Asparagine. ATP + L-Aspartate + L-Glutamine + H2O <=> AMP + Diphosphate + L-Asparagine + L-Glutamate (R00578, EC 6.3.5.4). Catalysed by asparagine synthase (glutamine-hydrolysing): T8S45_01650, T8S45_05390.
L-Glutamate => L-Glutamine. ATP + L-Glutamate + Ammonia <=> ADP + Orthophosphate + L-Glutamine (R00253, EC 6.3.1.2). Catalysed by glutamine synthetase: glnA (T8S45_08085).
L-Threonine <=> Glycine. L-Threonine <=> Glycine + Acetaldehyde (R00751, EC 4.1.2.48). Catalysed by threonine aldolase: T8S45_11160.
Glycine <=> L-Serine. 5,10-Methylenetetrahydrofolate + Glycine + H2O <=> Tetrahydrofolate + L-Serine (R00945, EC 2.1.2.1). Catalysed by glycine hydroxymethyltransferase: glyA (T8S45_05195).
L-Serine => Pyruvate. L-Serine <=> Pyruvate + Ammonia (R00220, EC 4.3.1.17, 4.3.1.19). Catalysed by L-serine dehydratase: T8S45_13460; threonine dehydratase: T8S45_05075, T8S45_08135.
(S)-1-Pyrroline-5-carboxylate => L-Proline. L-Proline + NAD+ <=> (S)-1-Pyrroline-5-carboxylate + NADH + H+ (R01248, EC 1.5.1.2). Catalysed by pyrroline-5-carboxylate reductase: T8S45_07915.
O-Phospho-L-serine => L-Cysteine. O-Phospho-L-serine + Hydrogen sulfide <=> L-Cysteine + Orthophosphate (R07274, EC 2.5.1.47). Catalysed by cysteine synthase: cysK, T8S45_07800.
L-Phenylalanine => L-Tyrosine. Tetrahydrobiopterin + L-Phenylalanine + Oxygen <=> Dihydrobiopterin + L-Tyrosine + H2O (R01795, EC 1.14.16.1). Catalysed by phenylalanine-4-hydroxylase: phhA (T8S45_12600).
L-Histidinol => L-Histidine. L-Histidinol + 2 NAD+ + H2O <=> L-Histidine + 2 NADH + 2 H+ (R01158, EC 1.1.1.23). Catalysed by histidinol dehydrogenase: hisD.
L-Leucine <=> 4-Methyl-2-oxopentanoate. L-Leucine + 2-Oxoglutarate <=> 4-Methyl-2-oxopentanoate + L-Glutamate (R01090, EC 2.6.1.42). Catalysed by branched-chain amino acid aminotransferase: T8S45_07455.

Modules complete in this genome
Serine biosynthesis, glycerate-3P => serine (M00020)
Cysteine biosynthesis, serine => cysteine (M00021)
Shikimate pathway, phosphoenolpyruvate + erythrose-4P => chorismate (M00022)
Tryptophan biosynthesis, chorismate => tryptophan (M00023)
Ornithine biosynthesis, glutamate => ornithine (M00028)
Citrate cycle, first carbon oxidation, oxaloacetate => 2-oxoglutarate (M00010)
Glycolysis, core module involving three-carbon compounds (M00002)
PRPP biosynthesis, ribose-5P => PRPP (M00005)
Pentose phosphate pathway, non-oxidative phase, fructose-6P => ribose-5P (M00007)
Proline biosynthesis, glutamate => proline (M00015)
Lysine biosynthesis, succinyl-DAP pathway, aspartate => lysine (M00016)
Arginine biosynthesis, ornithine => arginine (M00844)
